Pathway: Lysine degradation - Alteromonas mediterranea U4
KEGG pathway amal00310
Organism: Alteromonas mediterranea U4 (Prokaryotes > Bacteria > other Gammaproteobacteria > Alteromonas)
The steps and any description are KEGG's general ones. This genome's genes are matched to them by orthology.
Class: Metabolism > Amino acid metabolism

Reactions
5-Oxopentanoate <=> Glutarate. 5-Oxopentanoate + NAD+ + H2O <=> Glutarate + NADH + H+ (R02401, EC 1.2.1.20). Catalysed by succinate-semialdehyde dehydrogenase / glutarate-semialdehyde dehydrogenase: I607_18555.
Crotonoyl-CoA => (S)-3-Hydroxybutanoyl-CoA. (S)-3-Hydroxybutanoyl-CoA <=> Crotonoyl-CoA + H2O (R03026, EC 4.2.1.17). Catalysed by 3-hydroxyacyl-CoA dehydrogenase / enoyl-CoA hydratase / 3-hydroxybutyryl-CoA epimerase: fadJ (I607_05950).
(S)-3-Hydroxybutanoyl-CoA <=> Acetoacetyl-CoA. (S)-3-Hydroxybutanoyl-CoA + NAD+ <=> Acetoacetyl-CoA + NADH + H+ (R01975, EC 1.1.1.35). Catalysed by 3-hydroxyacyl-CoA dehydrogenase / enoyl-CoA hydratase / 3-hydroxybutyryl-CoA epimerase: fadJ.
Acetoacetyl-CoA => Acetyl-CoA. 2 Acetyl-CoA <=> CoA + Acetoacetyl-CoA (R00238, EC 2.3.1.9). Catalysed by acetyl-CoA C-acetyltransferase: I607_07760.
L-Lysine <=> D-Lysine (R00460, EC 5.1.1.10). Catalysed by amino-acid racemase: I607_18705.
[Dihydrolipoyllysine-residue succinyltransferase] S-glutaryldihydrolipoyllysine => Glutaryl-CoA. Glutaryl-CoA + Enzyme N6-(dihydrolipoyl)lysine <=> CoA + [Dihydrolipoyllysine-residue succinyltransferase] S-glutaryldihydrolipoyllysine (R02571, EC 2.3.1.61). Catalysed by 2-oxoglutarate dehydrogenase E2 component (dihydrolipoamide succinyltransferase): I607_09150.
Enzyme N6-(dihydrolipoyl)lysine => Enzyme N6-(lipoyl)lysine. Enzyme N6-(dihydrolipoyl)lysine + NAD+ <=> Enzyme N6-(lipoyl)lysine + NADH + H+ (R07618, EC 1.8.1.4). Catalysed by dihydrolipoyl dehydrogenase: I607_09870, I607_14280.
D-Lysine <=> 6-Amino-2-oxohexanoate. D-Lysine + 2-Oxo acid <=> 6-Amino-2-oxohexanoate + D-Amino acid (R02851, EC 2.6.1.21). Catalysed by D-alanine transaminase: I607_10915.
4-Trimethylammoniobutanal => 4-Trimethylammoniobutanoate. 4-Trimethylammoniobutanal + NAD+ + H2O <=> 4-Trimethylammoniobutanoate + NADH + H+ (R03283, EC 1.2.1.3). Catalysed by aldehyde dehydrogenase (NAD+): I607_02635.
